Alanine and aspartate metabolism in Lactobacillus fermentum CECT 5716
Subsystem of AGORA2 Lactobacillus fermentum CECT 5716, a genome-scale metabolic model of Lactobacillus fermentum CECT 5716, version 2.01. It holds 9 reactions and 16 genes.
Reactions are grouped by the subsystem they have in other AGORA2 strains.

- L-alanine + glyoxylate => Glycine + Pyruvate in the cytoplasm. Alanine glyoxylate aminotransferase (irreversible) (EC 2.6.1.44), encoded by (LC40_RS00940 or WP_035432853.1) and LC40_RS00940.
- L-alanine <=> D-alanine in the cytoplasm. Alanine Racemase (EC 5.1.1.1), encoded by 712938.3.154.peg.
- 2 D-alanine + ATP => ADP + D-Alanyl-D-alanine + proton + hydrogenphosphate in the cytoplasm. D-alanine--D-alanine ligase (EC 6.3.2.4), no gene assigned.
- N-acetyl-L-aspartate(2-) + Water => Acetate + L-aspartate in the cytoplasm. N-Acetyl-L-Aspartate Amidohydrolase (EC 3.5.1.15), encoded by LC40_RS07900.
- L-aspartate + ATP + L-citrulline => AMP + N(omega)-(L-Arginino)succinate + proton + Diphosphate in the cytoplasm. Argininosuccinate Synthase (EC 6.3.4.5), encoded by 712938.3.2037_23.peg.
- N(omega)-(L-Arginino)succinate <=> L-arginine + Fumarate in the cytoplasm. Argininosuccinate Lyase (EC 4.3.2.1), encoded by 712938.3.2036_26.peg or 712938.3.2265_25.peg.
- L-aspartate + ATP + L-glutamine + Water => AMP + L-asparagine + L-glutamate + proton + Diphosphate in the cytoplasm. Asparagine Synthase (Glutamine-Hydrolysing) (EC 6.3.5.4), encoded by 712938.3.2344_11.peg or 712938.3.683_11.peg.
- 2-Oxoglutarate + L-aspartate <=> L-glutamate + Oxaloacetate in the cytoplasm. Aspartate Transaminase (EC 2.6.1.1), encoded by 712938.3.1111.peg or 712938.3.1127.peg or 712938.3.1219.peg or 712938.3.1277.peg or 712938.3.1339.peg or 712938.3.266.peg.
- L-aspartate + ATP + Ammonium => AMP + L-asparagine + proton + Diphosphate in the cytoplasm. asparagine synthetase (EC 6.3.1.1), encoded by 712938.3.2006.peg.